A KEGG organism pathway
Organism: Selenomonas sp. TAMA-11512 (Prokaryotes > Bacteria > other Bacillota > Selenomonas)
Projected from a reference pathway through KEGG orthologs, so not all of it need apply to this organism.
Only part of this genome's gene assignments is listed here.

## Interactions and regulation (reference wiring, genes placed by orthology)
  TAMA11512_06470 [cheA] activates TAMA11512_18250 [cheB] by phosphorylation.
  TAMA11512_18250 [cheB] activates and inhibits TAMA11512_05780 [mcp] by demethylation.
  TAMA11512_05780 [mcp] activates TAMA11512_06470 [cheA].
  TAMA11512_06500 [cheD] activates TAMA11512_05780 [mcp].
  TAMA11512_09440 [cheR] activates and inhibits TAMA11512_05780 [mcp] by methylation.
  The complex of fliY + fliM + fliG acts indirectly on the complex of motA + TAMA11512_12470 [motB].
  D-Ribose activates TAMA11512_02380 [rbsB].

## Genes
  TAMA11512_09440: protein-glutamate O-methyltransferase CheR [K00575; EC 2.1.1.80]
  fliG (TAMA11512_06240): flagellar motor switch protein FliG [K02410]
  fliM (TAMA11512_06350): flagellar motor switch protein FliM [K02416]
  fliY (TAMA11512_06360): flagellar motor switch protein FliN [K02417]
  motA (TAMA11512_12460): (GenBank) flagellar motor stator protein MotA [K02556]
  TAMA11512_12470: flagellar motor protein MotB [K02557]
  TAMA11512_05780: hypothetical protein [K03406]
  TAMA11512_06470: chemotaxis protein CheA [K03407; EC 2.7.13.3]
  TAMA11512_06500: chemotaxis protein CheD [K03411; EC 3.5.1.44]
  TAMA11512_18250: hypothetical protein [K03412; EC 3.1.1.61, 3.5.1.44]
  TAMA11512_02380: sugar ABC transporter substrate-binding protein [K10439]

Name of this pathway: Bacterial chemotaxis - Selenomonas sp. TAMA-11512
KEGG pathway selm02030
Class: Cellular Processes > Cell motility
